SRR9274694.asm1 (Gibbons-Lab/2021_microbiome_course_data): Valine, leucine, and isoleucine metabolism
Organism: an organism or community that the file does not name
23 reactions and 24 genes.
The model file names no subsystems; reactions are grouped by the subsystem or pathway that their identifiers have in BiGG, VMH, KEGG or MetaCyc, so a group may be only a fragment of its pathway.

1. L 3 aminoisobutyrate transaminase
   L-Alanine + (S)-Methylmalonate semialdehyde <=> L-3-Amino-isobutanoate + Pyruvate  (cytosol)
   Genes: k141_211_119

2. 2-aceto-2-hydroxybutanoate synthase, EC 2.2.1.6
   2-Oxobutanoate + H+ + Pyruvate => (S)-2-Aceto-2-hydroxybutanoate + CO2  (cytosol)
   Genes: k141_1635_20 or k141_1916_15 or k141_2395_1 or (k141_1635_20 and k141_2782_108) or (k141_1916_15 and k141_2782_108)

3. Ketol-acid reductoisomerase (2-Acetolactate), EC 1.1.1.86
   (S)-2-Aceto-2-hydroxybutanoate + H+ + NADPH <=> (R)-2,3-Dihydroxy-3-methylpentanoate + NADP+  (cytosol)
   Genes: k141_1916_12

4. Dihydroxy-acid dehydratase (2,3-dihydroxy-3-methylpentanoate), EC 4.2.1.9
   (R)-2,3-Dihydroxy-3-methylpentanoate => (S)-3-Methyl-2-oxopentanoate + H2O  (cytosol)
   Genes: k141_1916_16

5. Isoleucine transaminase, EC 2.6.1.42
   2-Oxoglutarate + L-Isoleucine <=> (S)-3-Methyl-2-oxopentanoate + L-Glutamate  (cytosol)
   Genes: k141_1444_251

6. Leucine transaminase, EC 2.6.1.42, 2.6.1.6, 2.6.1.67
   2-Oxoglutarate + L-Leucine <=> 4-Methyl-2-oxopentanoate + L-Glutamate  (cytosol)
   Genes: k141_1444_251

7. Leucine transaminase (irreversible), EC 2.6.1.42, 2.6.1.6, 2.6.1.67
   4-Methyl-2-oxopentanoate + L-Glutamate => 2-Oxoglutarate + L-Leucine  (cytosol)
   Genes: k141_1444_216

8. Valine transaminase, EC 2.6.1.42, 2.6.1.6
   2-Oxoglutarate + L-Valine <=> 3-Methyl-2-oxobutanoate + L-Glutamate  (cytosol)
   Genes: k141_1144_26 or k141_1444_251

9. 2-isopropylmalate synthase, EC 2.3.3.13
   3-Methyl-2-oxobutanoate + Acetyl-CoA + H2O => 3-Carboxy-3-hydroxy-4-methylpentanoate + CoA + H+  (cytosol)
   Genes: k141_2550_2 or k141_2550_5

10. 2-isopropylmalate hydratase, EC 4.2.1.33
   2-Isopropylmaleate + H2O <=> 3-Carboxy-3-hydroxy-4-methylpentanoate  (cytosol)
   Genes: k141_2550_3 or k141_2550_4 or (k141_2550_3 and k141_2550_4)

11. Valine-pyruvate aminotransferase, EC 2.6.1.66
   3-Methyl-2-oxobutanoate + L-Alanine <=> Pyruvate + L-Valine  (cytosol)
   Genes: k141_1650_54 or k141_2793_62

12. Acetolactate synthase, EC 2.2.1.6
   H+ + 2 Pyruvate => (S)-2-Acetolactate + CO2  (cytosol)
   Genes: k141_1635_20 or k141_1916_15 or k141_2395_1 or (k141_1635_20 and k141_2782_108) or (k141_1916_15 and k141_2782_108)

13. Ketol-acid reductoisomerase (2,3-dihydroxy-3-methylbutanoate), EC 1.1.1.383, 1.1.1.86
   (R)-2,3-Dihydroxy-3-methylbutanoate + NADP+ <=> (S)-2-Acetolactate + H+ + NADPH  (cytosol)
   Genes: k141_1916_12

14. Acyl CoA dehydrogenase  isobutyryl CoA, EC 1.3.99.2
   2 Isobutyryl-CoA + O2 => 2 2-Methylprop-2-enoyl-CoA + 2 H2O  (cytosol)
   Genes: k141_2785_2

15. Dihydroxy-acid dehydratase (2,3-dihydroxy-3-methylbutanoate), EC 4.2.1.9
   (R)-2,3-Dihydroxy-3-methylbutanoate => 3-Methyl-2-oxobutanoate + H2O  (cytosol)
   Genes: k141_1916_16

16. IBHH
   2 methylbutyraldehyde + NADH <=> H+ + Isobutanol + NAD+  (cytosol)
   Genes: k141_2793_14

17. 3-isopropylmalate dehydrogenase, EC 1.1.1.85
   3-Carboxy-2-hydroxy-4-methylpentanoate + NAD+ => 3-Carboxy-4-methyl-2-oxopentanoate + H+ + NADH  (cytosol)
   Genes: k141_1916_8 or k141_2550_6

18. 2-Oxo-4-methyl-3-carboxypentanoate decarboxylation, EC 1.1.1.85
   3-Carboxy-4-methyl-2-oxopentanoate + H+ => 4-Methyl-2-oxopentanoate + CO2  (cytosol)
   Genes: k141_1916_8 or k141_2550_6 (can also be spontaneous)

19. 3-isopropylmalate dehydratase, EC 4.2.1.33
   3-Carboxy-2-hydroxy-4-methylpentanoate <=> 2-Isopropylmaleate + H2O  (cytosol)
   Genes: k141_2550_3 or k141_2550_4 or (k141_2550_3 and k141_2550_4)

20. Isovaleryl CoA synthetase
   3-Methylbutanoic acid + ATP + CoA => AMP + Isovaleryl-CoA + Diphosphate  (cytosol)
   Genes: k141_961_65

21. MB2CFO
   FAD + 2-methylbutanoyl-CoA => Trans-2-Methylbut-2-enoyl-CoA + FADH2 + 4 H+  (cytosol)
   Genes: k141_1635_9

22. L-threonine deaminase, EC 4.3.1.19
   L-Threonine => 2-Oxobutanoate + Ammonium  (cytosol)
   Genes: k141_1916_15 or k141_224_43 or k141_2782_68

23. Isoleucine biosynthesi step i
   2-Oxobutanoate + Hydroxy ethyl Thiamin diphosphate => (S)-2-Aceto-2-hydroxybutanoate + Thiamine diphosphate  (cytosol)
   Genes: k141_1916_15

Genes: k141_211_119, k141_1635_20, k141_1916_15, k141_2395_1, k141_2782_108, k141_2785_2, k141_1916_16, k141_2793_14, k141_1444_251, k141_1916_8, k141_2550_6, k141_2550_3, k141_2550_4, k141_2550_2, k141_2550_5, k141_961_65, k141_1916_12, k141_1444_216, k141_1635_9, k141_224_43, k141_2782_68, k141_1144_26, k141_1650_54, k141_2793_62